Path2Models BMID000000142338: Streptomycin biosynthesis
Organism: Escherichia coli (strain B / BL21-DE3)
7 reactions and 15 genes.
The model assigns no subsystems; reactions are grouped by the KEGG pathway of their KEGG reaction, so a group may be only a fragment of its pathway. Arrows are two-way because the pipeline did not curate directions.

reaction | equation | compartment | EC | gene rule | PMID
ATP:D-glucose 6-phosphotransferase | H(+) + beta-D-glucose 6-phosphate(2-) + ADP <-> ATP + D-glucopyranose | intracellular | 2.7.1.1, 2.7.1.2 | ECD_02298 | -
1D-myo-Inositol 3-phosphate phosphohydrolase | H2O + 1D-myo-inositol 3-phosphate(2-) <-> myo-inositol + phosphate | intracellular | 3.1.3.25 | ECD_02425 | -
dTDP-6-deoxy-L-talose:NADP+ 4-oxidoreductase | H(+) + dTDP-4-dehydro-6-deoxy-L-mannose(2-) + NADPH <-> NADP(+) + dTDP-6-deoxy-beta-L-mannose | intracellular | 1.1.1.133, 1.1.1.134 | ECD_01946 or MetaCyc_GIYE_1969_MONOMER | -
dTDP-4-dehydro-6-deoxy-D-glucose 3,5-epimerase | dTDP-4-dehydro-6-deoxy-L-mannose(2-) <-> dTDP-4-dehydro-6-deoxy-alpha-D-glucose | intracellular | 5.1.3.13 | ECD_01944 or MetaCyc_GIYE_1967_MONOMER | -
dTDPglucose 4,6-hydro-lyase | H2O + dTDP-4-dehydro-6-deoxy-alpha-D-glucose <-> dTDP-alpha-D-glucose | intracellular | 4.2.1.46 | ECD_01947 or ECD_03666 or MetaCyc_GIYE_1970_MONOMER or MetaCyc_GIYE_3693_MONOMER | -
dTTP:alpha-D-glucose-1-phosphate thymidylyltransferase | H(+) + diphosphate(3-) + dTDP-alpha-D-glucose <-> H(+) + dTTP(3-) + alpha-D-glucose 1-phosphate(2-) | intracellular | 2.7.7.24, 2.7.7.33 | ECD_01945 or ECD_03667 or MetaCyc_GIYE_1968_MONOMER or MetaCyc_GIYE_3694_MONOMER | -
alpha-D-Glucose 1-phosphate 1,6-phosphomutase | beta-D-glucose 6-phosphate(2-) <-> alpha-D-glucose 1-phosphate(2-) | intracellular | 5.4.2.2, 5.4.2.5 | ECD_00645 | -